Cardiolipin Biosynthesis CL(i-15:0/i-20:0/i-22:0/i-24:0) (PW502800)

Organism: Homo sapiens
Category: Metabolic

Reactions among these elements
1. Dihydroxyacetone phosphate + NADH => Glycerol 3-phosphate + NAD; catalyst: Glycerol-3-phosphate dehydrogenase [NAD(+)], cytoplasmic (GPD1)
2. Isopentadecanoyl-CoA + Glycerol 3-phosphate => Coenzyme A + LysoPA(i-15:0/0:0); catalyst: Glycerol-3-phosphate acyltransferase

Proteins
Glycerol-3-phosphate dehydrogenase [NAD(+)], cytoplasmic (GPD1, P21695); 1-Acyl-sn-glycerol-3-phosphate acyltransferase epsilon (AGPAT5, Q9NUQ2); Phosphatidate cytidylyltransferase 2 (CDS2, O95674); CDP-diacylglycerol--glycerol-3-phosphate 3-phosphatidyltransferase, mitochondrial (PGS1, Q32NB8); Phosphatidylglycerophosphatase and protein-tyrosine phosphatase 1 (PTPMT1, Q8WUK0); Cardiolipin synthase (CRLS1, Q9UJA2)

Metabolites
CDP-DG(i-15:0/i-20:0); CDP-DG(i-22:0/i-24:0); Cytidine monophosphate; Cytidine triphosphate; Dihydroxyacetone phosphate; Glycerol 3-phosphate; Isoeicosanoyl-CoA; Isopentadecanoyl-CoA; LysoPA(i-15:0/0:0); NAD; NADH; PG(16:0/16:0)

Description
Cardiolipin (CL) is an important component of the inner mitochondrial membrane where it constitutes about 20% of the total lipid composition. It is essential for the optimal function of numerous enzymes that are involved in mitochondrial energy metabolism (Wikipedia). Cardiolipin biosynthesis occurs mainly in the mitochondria, but there also exists an alternative synthesis route for CDP-diacylglycerol that takes place in the endoplasmic reticulum. This second route may supplement this pathway. All membrane-localized enzymes are coloured dark green in the image. First, dihydroxyacetone phosphate (or glycerone phosphate) from glycolysis is used by the cytosolic enzyme glycerol-3-phosphate dehydrogenase [NAD(+)] to synthesize sn-glycerol 3-phosphate. Second, the mitochondrial outer membrane enzyme glycerol-3-phosphate acyltransferase esterifies an acyl-group to the sn-1 position of sn-glycerol 3-phosphate to form 1-acyl-sn-glycerol 3-phosphate (lysophosphatidic acid or LPA). Third, the enzyme 1-acyl-sn-glycerol-3-phosphate acyltransferase converts LPA into phosphatidic acid (PA or 1,2-diacyl-sn-glycerol 3-phosphate) by esterifying an acyl-group to the sn-2 position of the glycerol backbone. PA is then transferred to the inner mitochondrial membrane to continue cardiolipin synthesis. Fourth, magnesium-dependent phosphatidate cytidylyltransferase catalyzes the conversion of PA into CDP-diacylglycerol. Fifth, CDP-diacylglycerol--glycerol-3-phosphate 3-phosphatidyltransferase synthesizes phosphatidylglycerophosphate (PGP). Sixth, phosphatidylglycerophosphatase and protein-tyrosine phosphatase dephosphorylates PGP to form phosphatidylglycerol (PG). Last, cardiolipin synthase catalyzes the synthesis of cardiolipin by transferring a phosphatidyl group from a second CDP-diacylglycerol to PG. It requires a divalent metal cation cofactor.

References
PMID 16678169, PMID 21173190, PMID 22409430